One subsystem of Escherichia_coli_iCH360 (marco-corrao/metabolic_modelling), a genome-scale metabolic model of Escherichia coli: 23 reactions and 40 genes.
The model file names no subsystems; reactions are grouped by the subsystem or pathway that their identifiers have in BiGG, VMH, KEGG or MetaCyc, so a group may be only a fragment of its pathway.

1. Succinate transport via proton symport (2 H) (periplasm)
   2 H+ [periplasm] + Succinate [periplasm] → 2 H+ [cytosol] + Succinate [cytosol]
   Genes: dctA [b3528] or satP [b0010]

2. Succinate transport via diffusion in (periplasm)
   Succinate [periplasm] ⇌ Succinate [cytosol]
   Genes: dauA [b1206]

3. 2-oxoglutarate reversible transport via symport (periplasm)
   2-Oxoglutarate [periplasm] + H+ [periplasm] ⇌ 2-Oxoglutarate [cytosol] + H+ [cytosol]
   Genes: kgtP [b2587]

4. D-xylose transport in via proton symport (periplasm)
   H+ [periplasm] + D-Xylose [periplasm] → H+ [cytosol] + D-Xylose [cytosol]
   Genes: xylE [b4031]

5. Pyruvate reversible transport via proton symport (periplasm)
   H+ [periplasm] + Pyruvate [periplasm] ⇌ H+ [cytosol] + Pyruvate [cytosol]

6. CO2 transporter via diffusion (periplasm)
   CO2 [periplasm] ⇌ CO2 [cytosol]
   Genes: none (spontaneous)

7. Fumarate transport via proton symport (2 H) (periplasm)
   Fumarate [periplasm] + 2 H+ [periplasm] → Fumarate [cytosol] + 2 H+ [cytosol]
   Genes: dctA [b3528]

8. Acetaldehyde reversible transport (periplasm)
   Acetaldehyde [periplasm] ⇌ Acetaldehyde [cytosol]
   Genes: none (spontaneous)

9. Acetate reversible transport via proton symport (periplasm)
   Acetate [periplasm] + H+ [periplasm] ⇌ Acetate [cytosol] + H+ [cytosol]
   Genes: satP [b0010]

10. Malate transport via proton symport (2 H) (periplasm)
   2 H+ [periplasm] + L-Malate [periplasm] → 2 H+ [cytosol] + L-Malate [cytosol]
   Genes: dctA [b3528]

11. D-ribose transport via ABC system (periplasm), EC 3.6.3.17
   ATP [cytosol] + H2O [cytosol] + D-Ribose [periplasm] → ADP [cytosol] + H+ [cytosol] + Phosphate [cytosol] + D-Ribose [cytosol]
   Genes: (ytfT [b4230] and ytfQ [b4227] and ytfR [b4485] and yjfF [b4231]) or (rbsC [b3750] and rbsB [b3751] and rbsA [b3749] and rbsD [b3748]) or (alsB [b4088] and alsC [b4086] and alsA [b4087])

12. D-glycerate transport via proton symport, reversible (periplasm)
   (R)-Glycerate [periplasm] + H+ [periplasm] ⇌ (R)-Glycerate [cytosol] + H+ [cytosol]
   Genes: garP [b3127] or gudP [b2789]

13. Glycerol transport via channel (periplasm)
   Glycerol [cytosol] ⇌ Glycerol [periplasm]
   Genes: glpF [b3927] (can also be spontaneous)

14. H2O transport via diffusion (periplasm)
   H2O [periplasm] ⇌ H2O [cytosol]
   Genes: aqpZ [b0875] (can also be spontaneous)

15. L-glutamine transport via ABC system (periplasm), EC 3.6.3.21
   ATP [cytosol] + L-Glutamine [periplasm] + H2O [cytosol] → ADP [cytosol] + L-Glutamine [cytosol] + H+ [cytosol] + Phosphate [cytosol]
   Genes: glnH [b0811] and glnQ [b0809] and glnP [b0810]

16. L-glutamate transport via proton symport, reversible (periplasm)
   L-Glutamate [periplasm] + H+ [periplasm] ⇌ L-Glutamate [cytosol] + H+ [cytosol]
   Genes: gltP [b4077]

17. D-gluconate transport via proton symport, reversible (periplasm)
   D-Gluconate [periplasm] + H+ [periplasm] ⇌ D-Gluconate [cytosol] + H+ [cytosol]
   Genes: gntP [b4321] or gntU [b4476] or gntT [b3415] or idnT [b4265]

18. D-glucose transport via PEP:Pyr PTS (periplasm)
   D-Glucose [periplasm] + Phosphoenolpyruvate [cytosol] → D-Glucose 6-phosphate [cytosol] + Pyruvate [cytosol]
   Genes: (malX [b1621] and ptsH [b2415] and crr [b2417] and ptsI [b2416]) or (ptsG [b1101] and ptsI [b2416] and ptsH [b2415] and crr [b2417]) or (manZ [b1819] and ptsH [b2415] and manY [b1818] and manX [b1817] and ptsI [b2416])

19. D-lactate transport via proton symport (periplasm)
   H+ [periplasm] + D-Lactate [periplasm] ⇌ H+ [cytosol] + D-Lactate [cytosol]
   Genes: lldP [b3603] or glcA [b2975]

20. Fructose transport via PEP:Pyr PTS (f6p generating) (periplasm)
   D-Fructose [periplasm] + Phosphoenolpyruvate [cytosol] → D-Fructose 6-phosphate [cytosol] + Pyruvate [cytosol]
   Genes: manY [b1818] and manX [b1817] and ptsI [b2416] and manZ [b1819] and ptsH [b2415]

21. Ethanol reversible transport via diffusion (periplasm)
   Ethanol [periplasm] ⇌ Ethanol [cytosol]
   Genes: none (spontaneous)

22. Formate transport via diffusion (cytoplasm to periplasm)
   Formate [cytosol] → Formate [periplasm]
   Genes: focA [b0904] or focB [b2492]

23. Formate transport via proton symport (uptake only, periplasm)
   Formate [periplasm] + H+ [periplasm] → Formate [cytosol] + H+ [cytosol]
   Genes: focA [b0904] or focB [b2492]

Subsystem: Transport, Inner Membrane